AGORA 1.03 Lactobacillus acidophilus ATCC 4796: Pyrimidine catabolism
Organism: Lactobacillus acidophilus ATCC 4796
3 reactions and 5 genes.

1. DCMP Deaminase (DCMPDA), EC 3.5.4.12
   dCMP + Water + proton <-> dUMP + Ammonium  (cytosol)
   Genes: 525306.3.peg.1300

2. DUTP Diphosphatase (DUTPDP), EC 3.6.1.-, 3.6.1.23, 3.6.1.9
   dUTP + Water -> dUMP + proton + Diphosphate  (cytosol)
   Genes: 525306.3.peg.1434

3. Pyrimidine-Nucleoside Phosphorylase (Uracil) (PYNP2r), EC 2.4.2.2, 2.4.2.3
   hydrogenphosphate + Uridine <-> alpha-D-Ribose 1-phosphate + uracil  (cytosol)
   Genes: 525306.3.peg.768 and 525306.3.peg.770 and 525306.3.peg.771